AGORA2 Streptococcus pneumoniae SPN061370: Pentose phosphate pathway
Organism: Streptococcus pneumoniae SPN061370
18 reactions and 16 genes.

1. 2-dehydro-3-deoxy-D-gluconate-6-phosphate (EDA_R), EC 4.1.2.14
   2-Dehydro-3-deoxy-D-gluconate 6-phosphate <-> Glyceraldehyde 3-phosphate + Pyruvate  (cytosol)
   Genes: 869801.3.1807_1.peg

2. 2-Deoxy-D-ribose-5-phosphate acetaldehyde-lyase (DRPAr), EC 4.1.2.4
   2-deoxy-D-ribose 5-phosphate(2-) <-> Acetaldehyde + Glyceraldehyde 3-phosphate  (cytosol)
   Genes: SPN061370_RS06870

3. Transketolase (TKT1), EC 2.2.1.1
   alpha-D-Ribose 5-phosphate + D-xylulose 5-phosphate(2-) <-> Glyceraldehyde 3-phosphate + Sedoheptulose 7-phosphate  (cytosol)
   Genes: 869801.3.1193_44.peg or 869801.3.1194_43.peg or 869801.3.344_42.peg

4. Transketolase (TKT2), EC 2.2.1.1
   D-Erythrose 4-phosphate + D-xylulose 5-phosphate(2-) <-> D-Fructose 6-phosphate + Glyceraldehyde 3-phosphate  (cytosol)
   Genes: 869801.3.1193_44.peg or 869801.3.1194_43.peg or 869801.3.344_42.peg

5. ATPSedoheptulose 7-phosphate 1-phosphotransferase (PFK_3), EC 2.7.1.11
   ATP + Sedoheptulose 7-phosphate -> ADP + H+ + Sedoheptulose 1,7-bisphosphate  (cytosol)
   Genes: SPN061370_RS07295

6. Sedoheptulose 1,7-bisphosphate D-glyceraldehyde-3-phosphate-lyase (FBA3), EC 4.1.2.13
   Sedoheptulose 1,7-bisphosphate <-> Dihydroxyacetone phosphate + D-Erythrose 4-phosphate  (cytosol)
   Genes: SPN061370_RS03795

7. beta-D-Glucose-6-phosphateNADP+ 1-oxoreductase (G6PBDH), EC 1.1.1.49
   beta-D-glucose 6-phosphate + NADP+ <-> 6-phospho-D-glucono-1,5-lactone + H+ + NADPH  (cytosol)
   Genes: 869801.3.2034_46.peg

8. 6-Phosphogluconolactonase (PGL), EC 3.1.1.31
   6-phospho-D-glucono-1,5-lactone + H2O -> 6-Phospho-D-gluconate + H+  (cytosol)
   Genes: 869801.3.2277_32.peg

9. Phosphogluconate Dehydrogenase (GND), EC 1.1.1.351, 1.1.1.44
   6-Phospho-D-gluconate + NADP+ -> CO2 + NADPH + D-ribulose 5-phosphate(2-)  (cytosol)
   Genes: 869801.3.1620_18.peg

10. Ribulose 5-Phosphate 3-Epimerase (RPE), EC 5.1.3.1
   D-ribulose 5-phosphate(2-) <-> D-xylulose 5-phosphate(2-)  (cytosol)
   Genes: SPN061370_RS04065

11. Ribose-5-Phosphate Isomerase (RPI), EC 5.3.1.6
   alpha-D-Ribose 5-phosphate <-> D-ribulose 5-phosphate(2-)  (cytosol)
   Genes: SPN061370_RS06800

12. glucose 6-phosphate dehydrogenase (G6PDH2)
   D-Glucose 6-phosphate + NADP+ -> 6-phospho-D-glucono-1,5-lactone + H+ + NADPH  (cytosol)
   Genes: 869801.3.2034_46.peg

13. Phosphopentomutase (PPM), EC 5.4.2.-, 5.4.2.2, 5.4.2.7
   alpha-D-Ribose 1-phosphate <-> alpha-D-Ribose 5-phosphate  (cytosol)
   Genes: SPN061370_RS06805

14. Phosphoribosylpyrophosphate Synthetase (PRPPS), EC 2.7.6.1
   ATP + alpha-D-Ribose 5-phosphate <-> AMP + H+ + 5-Phospho-alpha-D-ribose 1-diphosphate  (cytosol)
   Genes: SPN061370_RS09710 or SPN061370_RS00755

15. L-ribulokinase (L-ribulose) (RBK_L1), EC 2.7.1.16
   ATP + L-Ribulose -> ADP + H+ + L-Ribulose 5-phosphate  (cytosol)

16. Xylitol Dehydrogenase (D-Xyulose-Forming) (XYLTD_Dr), EC 1.1.1.9
   NAD+ + xylitol <-> H+ + NADH + D-xylulose  (cytosol)
   Genes: SPN061370_RS10545

17. Xylulokinase (XYLK), EC 2.7.1.17
   ATP + D-xylulose -> ADP + H+ + D-xylulose 5-phosphate(2-)  (cytosol)

18. 2-Deoxy-D-Ribose 1-Phosphate 1, 5-Phosphomutase Ec:5.4.2.7 (r0570)
   2-Deoxy-D-ribose 1-phosphate <-> 2-deoxy-D-ribose 5-phosphate(2-)  (cytosol)
   Genes: SPN061370_RS06805